Lactobacillus plantarum strain 299v (Tjmoutinho/Lactobacillus): Retinol metabolism
Organism: Lactiplantibacillus plantarum
4 reactions and 6 genes.
The model file names no subsystems; reactions are grouped by the subsystem or pathway that their identifiers have in BiGG, VMH, KEGG or MetaCyc, so a group may be only a fragment of its pathway.

- Palmitoyl-CoA + Retinol ⇌ CoA + Retinol palmitate in the cytosol. Palmitoyl-CoA:retinol O-acyltransferase (EC 2.3.1.76), encoded by 1590_._349_._peg_._1062.
- Retinol + Acyl-CoA ⇌ CoA + H+ + Retinyl ester in the cytosol. Acyl-CoA:retinol O-acyltransferase (EC 2.3.1.76), encoded by 1590_._349_._peg_._1062.
- NAD + Retinol ⇌ NADH + H+ + Retinal in the cytosol. Retinol:NAD+ oxidoreductase (EC 1.1.1.1, 1.1.1.105), encoded by 1590_._349_._peg_._133 or 1590_._349_._peg_._1895 or 1590_._349_._peg_._2120 or 1590_._349_._peg_._2233 or 1590_._349_._peg_._819.
- Palmitoyl-CoA + 11-cis-Retinol ⇌ CoA + 11-cis-Retinyl palmitate in the cytosol. Palmitoyl-CoA:retinol O-acyltransferase (EC 2.3.1.76), encoded by 1590_._349_._peg_._1062.